One subsystem of Faecalibacterium_SEED_model (itsamit/Type-2-diabetes), a genome-scale metabolic model of an organism or community that the file does not name: 4 reactions and 3 genes.
The model file names no subsystems; reactions are grouped by the subsystem or pathway that their identifiers have in BiGG, VMH, KEGG or MetaCyc, so a group may be only a fragment of its pathway.

- L-Glutamate ⇌ D-Glutamate in the cytosol_0. glutamate racemase (EC 5.1.1.3), encoded by fig|6666666.1102738.peg.2840 or fig|6666666.1102738.peg.2252.
- D-Glutamate ⇌ H2O + 5-Oxo-D-proline in the cytosol_0. D glutamate hydro lyase cyclizing 5 oxo D proline forming (EC 4.2.1.48), encoded by fig|6666666.1102738.peg.2511.
- UDP-N-acetylmuramoyl-L-alanine + ATP + D-Glutamate → ADP + H+ + Phosphate + UDP-N-acetylmuramoyl-L-alanyl-D-glutamate in the cytosol_0. UDP-N-acetylmuramoyl-L-alanine:D-glutamate ligase(ADP-forming) (EC 6.3.2.9), encoded by unknown gene.
- L-Alanine + ATP + UDP-MurNAc → Phosphate + UDP-N-acetylmuramoyl-L-alanine + ADP + H+ in the cytosol_0. UDP-N-acetylmuramate:L-alanine ligase (ADP-forming) (EC 6.3.2.8), encoded by unknown gene.

Genes: fig|6666666.1102738.peg.2511, fig|6666666.1102738.peg.2840, fig|6666666.1102738.peg.2252

Subsystem: D-Glutamine and D-glutamate metabolism